Model Exported from COBRA Toolbox (LucianaMartins26/DielModels): Nucleotide sugars metabolism
Organism: Arabidopsis thaliana
12 reactions and 20 genes.

1. UDP-glucose pyrophosphorylase, EC 2.7.7.9
   D-Glucose 1-phosphate + UTP_c => Pyrophosphate_c + UDP-glucose  (unknownCompartment3)
   Genes: UGP2

2. galactose-1-phosphate uridyl transferase-related protein, EC 2.7.7.10
   UTP_c + alpha-D-Galactose 1-phosphate <=> Pyrophosphate_c + UDP-D-galactose  (unknownCompartment3)
   Genes: AT5G18200

3. UDP-glucose 4-epimerase / UDP-galactose 4-epimerase / Galactowaldenase, EC 5.1.3.2
   UDP-glucose <=> UDP-D-galactose  (unknownCompartment3)
   Genes: UGE1 or MUR4 or UGE3 or RHD1 or MEE25 or UGE2

4. UDP-glucose 6-dehydrogenase, putative, EC 1.1.1.22
   H2O_c + 2 NAD+ + UDP-glucose => H+_c + 2 NADH + UDP-glucuronate  (unknownCompartment3)
   Genes: UGD1 or UGD2 or UGD3 or UDG4

5. UDP-glucuronate decarboxylase, EC 4.1.1.35
   UDP-glucuronate => CO2_c + UDP-D-xylose  (unknownCompartment3)

6. 1,4-beta-D-xylan synthase, EC 2.4.2.24
   UDP-D-xylose => 1,4-beta-D-Xylan + UDP  (unknownCompartment3)

7. xylan 1,4-beta-xylosidase, EC 3.2.1.37
   1,4-beta-D-Xylan + H2O_c => D-Xylose_c  (unknownCompartment3)

8. UDP-sulfoquinovose synthase / sulfite:UDP-glucose sulfotransferase / sulfolipid biosynthesis protein (SQD1), EC 3.13.1.1
   HSO3- + UDP-glucose => H2O_c + UDP-6-sulfoquinovose  (unknownCompartment3)
   Genes: SQD1

9. glycosyl hydrolase family 1 protein / beta-glucosidase, putative (BG1), EC 3.2.1.-
   H2O_c => D-Xylose_c + Pentosans  (unknownCompartment3)
   Genes: ISA1 or BGLU27 or ISA3 or BGLU31 or BGLU32

10. glycosyl hydrolase family 1 protein / beta-glucosidase, putative (BG1), EC 3.2.1.-
   H2O_c => L-Arabinose + Pentosans  (unknownCompartment3)
   Genes: ISA1 or BGLU27 or ISA3 or BGLU31 or BGLU32

11. NAD-dependent epimerase/dehydratase family protein, EC 4.2.1.46
   dTDP-glucose => H2O_c + dTDP-4-dehydro-6-deoxy-alpha-D-glucose  (unknownCompartment3)
   Genes: UXS5 or UXS1

12. UDP-glucose 4-epimerase / UDP-galactose 4-epimerase / Galactowaldenase, EC 5.1.3.2
   dTDP-glucose <=> dTDP-galactose  (unknownCompartment3)
   Genes: UGE1 or MUR4 or UGE3 or RHD1 or MEE25 or UGE2